AGORA2 Streptococcus agalactiae MRI Z1 219: Alanine and aspartate metabolism
Organism: Streptococcus agalactiae MRI Z1 219
8 reactions and 8 genes.

1. Alanine Racemase (ALAR), EC 5.1.1.1
   L-alanine <=> D-alanine  (cytosol)
   Genes: 1154882.3.1565.peg

2. D-alanine--D-alanine ligase (EC 6.3.2.4) (ALAALA)
   2 D-alanine + ATP => ADP + D-Alanyl-D-alanine + H+ + phosphate  (cytosol)

3. N-Acetyl-L-Aspartate Amidohydrolase (NACASPAH), EC 3.5.1.15
   N-acetyl-L-aspartate(2-) + H2O => Acetate + L-aspartate  (cytosol)
   Genes: SAG0167_RS113575

4. argininosuccinate synthase, reversible (ARGSSr), EC 6.3.4.5
   L-aspartate + ATP + L-citrulline <=> AMP + N(omega)-(L-Arginino)succinate + H+ + Diphosphate  (cytosol)
   Genes: 1154882.3.212_23.peg

5. Argininosuccinate Lyase (ARGSL), EC 4.3.2.1
   N(omega)-(L-Arginino)succinate <=> L-arginine + Fumarate  (cytosol)
   Genes: 1154882.3.213_26.peg or 1154882.3.876_25.peg

6. asparagine synthetase (ASNS2), EC 6.3.1.1
   L-aspartate + ATP + Ammonium => AMP + L-asparagine + H+ + Diphosphate  (cytosol)
   Genes: 1154882.3.1059.peg

7. L-Asparagine Amidohydrolase / Cyanoamino Acid Metabolism / Nitrogen Metabolism Ec:3.5.1.1 Ec:3.5.1.38 (r0127)
   L-asparagine + H2O => L-aspartate + Ammonium  (cytosol)
   Genes: 1154882.3.1570_15.peg

8. Aspartate Transaminase (ASPTA), EC 2.6.1.1
   2-Oxoglutarate + L-aspartate <=> L-glutamate + Oxaloacetate  (cytosol)
   Genes: 1154882.3.1134.peg